Path2Models BMID000000141237: Peptidoglycan biosynthesis
Organism: Streptococcus gordonii str. Challis substr. CH1
17 reactions and 14 genes.
The model assigns no subsystems; reactions are grouped by the KEGG pathway of their KEGG reaction, so a group may be only a fragment of its pathway. Arrows are two-way because the pipeline did not curate directions.

1. UDP-N-acetylmuramoyl-L-alanyl-D-glutamyl-meso-2,6-diaminoheptanedioate:D-alanyl-D-alanine ligase(ADP-forming), EC 6.3.2.10, 6.3.2.15
   H(+) + UDP-N-acetylmuramoyl-L-alanyl-D-glutamyl-6-carboxy-L-lysyl-D-alanyl-D-alanine + ADP + phosphate ⇌ UDP-N-acetylmuramoyl-L-alanyl-D-gamma-glutamyl-meso-2,6-diaminoheptanedioate(4-) + ATP + D-alanyl-D-alanine  (intracellular)
   Genes: SGO_1446

2. D-alanine:D-alanine ligase (ADP-forming), EC 6.3.2.4
   H(+) + D-alanyl-D-alanine + ADP + phosphate ⇌ 2 D-alanine zwitterion + ATP  (intracellular)
   Genes: SGO_1447

3. UDP-N-acetylmuramoyl-L-alanyl-D-glutamyl-L-lysine:alanyl-D-alanine ligase (ADP-forming), EC 6.3.2.10
   H(+) + ADP + UDP-N-acetyl-alpha-D-muramoyl-L-alanyl-gamma-D-glutamyl-L-lysyl-D-alanyl-D-alanine + phosphate ⇌ ATP + D-alanyl-D-alanine + UDP-N-acetylmuramoyl-L-alanyl-D-gamma-glutamyl-L-lysine(3-)  (intracellular)
   Genes: SGO_1446

4. UDP-N-acetylmuramoyl-L-alanyl-D-glutamate:L-lysine gamma-ligase (ADP-forming), EC 6.3.2.7
   H(+) + ADP + UDP-N-acetylmuramoyl-L-alanyl-D-gamma-glutamyl-L-lysine(3-) + phosphate ⇌ ATP + L-lysinium(1+) + UDP-N-acetylmuramoyl-L-alanyl-D-glutamate(4-)  (intracellular)
   Genes: SGO_1638

5. UDP-N-acetylmuramoyl-L-alanyl-D-glutamate:(L)-meso-2,6-diaminoheptanedioate gamma-ligase (ADP-forming), EC 6.3.2.13
   H(+) + UDP-N-acetylmuramoyl-L-alanyl-D-gamma-glutamyl-meso-2,6-diaminoheptanedioate(4-) + ADP + phosphate ⇌ ATP + meso-2,6-diaminopimelic acid dizwitterion + UDP-N-acetylmuramoyl-L-alanyl-D-glutamate(4-)  (intracellular)
   Genes: SGO_0886

6. UDP-N-acetylmuramoyl-L-alanine:D-glutamate ligase(ADP-forming), EC 6.3.2.9
   H(+) + ADP + phosphate + UDP-N-acetylmuramoyl-L-alanyl-D-glutamate(4-) ⇌ UDP-N-acetylmuramoyl-L-alaninate(3-) + ATP + D-glutamate  (intracellular)
   Genes: SGO_0671

7. UDP-N-acetylmuramate:L-alanine ligase (ADP-forming), EC 6.3.2.8
   H(+) + UDP-N-acetylmuramoyl-L-alaninate(3-) + ADP + phosphate ⇌ ATP + L-alanine zwitterion + UDP-N-acetyl-alpha-D-muramate  (intracellular)
   Genes: SGO_0515

8. UDP-N-acetylmuramate:NADP+ oxidoreductase, EC 1.1.1.158
   H(+) + NADH(2-) + UDP-N-acetyl-3-O-(1-carboxylatovinyl)-alpha-D-glucosamine ⇌ UDP-N-acetyl-alpha-D-muramate + NAD(+)  (intracellular)
   Genes: SGO_0804

9. UDP-N-acetylmuramate:NADP+ oxidoreductase, EC 1.1.1.158
   H(+) + UDP-N-acetyl-3-O-(1-carboxylatovinyl)-alpha-D-glucosamine + NADPH ⇌ NADP(+) + UDP-N-acetyl-alpha-D-muramate  (intracellular)
   Genes: SGO_0804

10. undecaprenyl-diphosphate phosphohydrolase, EC 3.6.1.27
   H2O + Undecaprenyl diphosphate ⇌ H(+) + ditrans,octacis-undecaprenyl phosphate + phosphate  (intracellular)
   Genes: SGO_1725

11. UDPMurAc(oyl-L-Ala-D-gamma-Glu-L-Lys-D-Ala-D-Ala):undecaprenyl-phosphate phospho-N-acetylmuramoyl-pentapeptide-transferase, EC 2.7.8.13
   undecaprenyldiphosphonato-N-acetylmuramoyl-L-alanyl-D-gamma-glutamyl-L-lysyl-D-alanyl-D-alanine + UMP(2-) ⇌ UDP-N-acetyl-alpha-D-muramoyl-L-alanyl-gamma-D-glutamyl-L-lysyl-D-alanyl-D-alanine + ditrans,octacis-undecaprenyl phosphate  (intracellular)
   Genes: SGO_0576

12. UDP-N-acetylmuramoyl-L-alanyl-gamma-D-glutamyl-meso-2,6-diaminopimeloyl-D-alanyl-D-alanine:undecaprenyl-phosphate phospho-N-acetylmuramoyl-pentapeptide-transferase, EC 2.7.8.13
   UDP-N-acetylmuramoyl-L-alanyl-D-glutamyl-6-carboxy-L-lysyl-D-alanyl-D-alanine + ditrans,octacis-undecaprenyl phosphate ⇌ N-acetylmuramoyl-L-alanyl-D-glutamyl-meso-2,6-diaminopimelyl-D-alanyl-D-alanine-diphosphoundecaprenol + UMP(2-)  (intracellular)
   Genes: SGO_0576

13. UDP-N-acetyl-D-glucosamine:undecaprenyl-diphospho-N-acetylmuramoyl-L-alanyl-gamma-D-glutamyl-meso-2,6-diaminopimeloyl-D-alanyl-D-alanine 4-beta-N-acetylglucosaminlytransferase, EC 2.4.1.227
   H(+) + N-acetylmuramoyl-L-alanyl-D-glutamyl-meso-2,6-diaminopimelyl-D-alanyl-D-alanine-diphosphoundecaprenyl-N-acetylglucosamine + UDP ⇌ N-acetylmuramoyl-L-alanyl-D-glutamyl-meso-2,6-diaminopimelyl-D-alanyl-D-alanine-diphosphoundecaprenol + UDP-N-acetyl-alpha-D-glucosamine(2-)  (intracellular)
   Genes: SGO_0672

14. Phosphoenolpyruvate:UDP-N-acetyl-D-glucosamine 1-carboxyvinyl-transferase, EC 2.5.1.7
   UDP-N-acetyl-alpha-D-glucosamine(2-) + phosphoenolpyruvate ⇌ UDP-N-acetyl-3-O-(1-carboxylatovinyl)-alpha-D-glucosamine + phosphate  (intracellular)
   Genes: SGO_0763 or SGO_1400

15. UDP-N-acetyl-D-glucosamine:N-acetyl-alpha-D-muramyl(oyl-L-Ala-gamma-D-Glu-L-Lys-D-Ala-D-Ala)-diphosphoundecaprenol 4-beta-N-acetylglucosaminlytransferase, EC 2.4.1.227
   H(+) + undecaprenyldiphosphonato-N-acetyl-(N-acetylglucosaminyl)muramoyl-L-alanyl-gamma-D-glutamyl-L-lysyl-D-alanyl-D-alanine + UDP ⇌ undecaprenyldiphosphonato-N-acetylmuramoyl-L-alanyl-D-gamma-glutamyl-L-lysyl-D-alanyl-D-alanine + UDP-N-acetyl-alpha-D-glucosamine(2-)  (intracellular)
   Genes: SGO_0672

16. L-alanyl-tRNA:undecaprenyl-diphospho-N-acetylmuramoyl-(N-acetylglucosamine)-L-alanyl-gamma-D-glutamyl-L-lysyl-(L-alanyl)-D-alanyl-D-alanine alanyltransferase, EC 2.3.2.-
   Undecaprenyl-diphospho-N-acetylmuramoyl-(N-acetylglucosamine)-L-alanyl-gamma-D-glutamyl-L-lysyl-(L-alanyl-L-alanyl)-D-alanyl-D-alanine + tRNA(Ala) ⇌ Undecaprenyl-diphospho-N-acetylmuramoyl-(N-acetylglucosamine)-L-alanyl-gamma-D-glutamyl-L-lysyl-(L-alanyl)-D-alanyl-D-alanine + Ala-tRNA(Ala)  (intracellular)
   Genes: SGO_1624

17. L-alanyl-tRNA:undecaprenyl-diphospho-N-acetylmuramoyl-(N-acetylglucosamine)-L-alanyl-gamma-D-glutamyl-L-lysyl-D-alanyl-D-alanine N6-alanyltransferase, EC 2.3.2.10
   undecaprenyldiphosphonato-N-acetyl-(N-acetylglucosaminyl)muramoyl-L-alanyl-gamma-D-glutamyl-L-lysyl-D-alanyl-D-alanine + Ala-tRNA(Ala) ⇌ Undecaprenyl-diphospho-N-acetylmuramoyl-(N-acetylglucosamine)-L-alanyl-gamma-D-glutamyl-L-lysyl-(L-alanyl)-D-alanyl-D-alanine + tRNA(Ala)  (intracellular)
   Genes: SGO_1623